Organism: Homo sapiens
Category: Metabolite Pathway / Metabolic

## Description
A triglyceride (TG, triacylglycerol, TAG, or triacylglyceride) is an ester derived from glycerol and three fatty acids. Triglycerides are the main constituents of body fat in humans and other animals, as well as vegetable fat. They are also present in the blood to enable the bidirectional transference of adipose fat and blood glucose from the liver, and are a major component of human skin oils. (Wikipedia) De novo biosynthesis of triglycerides is also known as the phosphatidic acid pathway, and it is mainly associated with the liver and adipose tissue. All membrane-localized enzymes are coloured dark green in the image. First, dihydroxyacetone phosphate (or glycerone phosphate) from glycolysis is used by the cytosolic enzyme glycerol-3-phosphate dehydrogenase [NAD(+)] to synthesize sn-glycerol 3-phosphate. Second, the mitochondrial outer membrane enzyme glycerol-3-phosphate acyltransferase esterifies an acyl-group to the sn-1 position of sn-glycerol 3-phosphate to form 1-acyl-sn-glycerol 3-phosphate (lysophosphatidic acid or LPA). The next three steps are localized to the endoplasmic reticulum membrane. The enzyme 1-acyl-sn-glycerol-3-phosphate acyltransferase converts LPA into phosphatidic acid (1,2-diacyl-sn-glycerol 3-phosphate) by esterifying an acyl-group to the sn-2 position of the glycerol backbone. Next, magnesium-dependent phosphatidate phosphatase catalyzes the conversion of phosphatidic acid into diacylglycerol. Last, the enzyme diacylglycerol O-acyltransferase synthesizes triacylglycerol from diacylglycerol and a fatty acyl-CoA.

## Reactions and transport
1. NADH + Dihydroxyacetone phosphate + Hydrogen Ion => NAD + Glycerol 3-phosphate; catalyst: Glycerol-3-phosphate dehydrogenase [NAD(+)], cytoplasmic (GPD1)
2. Isoeicosanoyl-CoA + Glycerol 3-phosphate => Coenzyme A + LPA(i-20:0/0:0); catalyst: Glycerol-3-phosphate acyltransferase 1, mitochondrial (GPAM)
3. LPA(i-20:0/0:0) + Octanoyl-CoA => Coenzyme A + PA(i-20:0/8:0); catalyst: 1-acyl-sn-glycerol-3-phosphate acyltransferase alpha (AGPAT1)
4. Water + PA(i-20:0/8:0) => DG(i-20:0/8:0/0:0) + Phosphate; catalyst: Phosphatidate phosphatase LPIN1 (LPIN1)
5. DG(i-20:0/8:0/0:0) + Isotetradecanoyl-CoA => Coenzyme A + TG(i-20:0/8:0/i-14:0); catalyst: Diacylglycerol O-acyltransferase 1 (DGAT1)

## Linked pathways
Glycolysis via Dihydroxyacetone phosphate

## Proteins
Glycerol-3-phosphate acyltransferase 1, mitochondrial (GPAM, Q9HCL2); Glycerol-3-phosphate dehydrogenase [NAD(+)], cytoplasmic (GPD1, P21695); 1-acyl-sn-glycerol-3-phosphate acyltransferase alpha (AGPAT1, Q99943); Diacylglycerol O-acyltransferase 1 (DGAT1, O75907); Phosphatidate phosphatase LPIN1 (LPIN1, Q14693)

## Metabolites
Coenzyme A; DG(i-20:0/8:0/0:0); Dihydroxyacetone phosphate; Glycerol 3-phosphate; Hydrogen Ion; Isoeicosanoyl-CoA; Isotetradecanoyl-CoA; LPA(i-20:0/0:0); NAD; NADH; Octanoyl-CoA; PA(i-20:0/8:0); Phosphate; TG(i-20:0/8:0/i-14:0); Water

## References
PMID 18238778, PMID 21873652, PMID 16214399, PMID 8944226, PMID 24549054, PMID 7772607, PMID 14702039, PMID 17974005

Pathway: De Novo Triacylglycerol Biosynthesis TG(i-20:0/8:0/i-14:0) (SMP0040205, PW041109)